A KEGG organism pathway
Organism: Yersinia pestis D182038 (Prokaryotes > Bacteria > Enterobacteria > Yersinia)
Derived from the reference map by orthology, which does not show that the pathway is active here.

Reaction sequence 1:
1) Acetyl-[acyl-carrier protein] + Malonyl-[acyl-carrier protein] => Acetoacetyl-[acp]. Acetyl-[acyl-carrier protein] + Malonyl-[acyl-carrier protein] <=> Acetoacetyl-[acp] + CO2 + Acyl-carrier protein (R04355, EC 2.3.1.179, 2.3.1.41). Catalysed by 3-oxoacyl-[acyl-carrier-protein] synthase I: fabB (YPD8_2527), YPD8_1278; 3-oxoacyl-[acyl-carrier-protein] synthase II: fabF (YPD8_0881), YPD8_2129.
2) Acetoacetyl-[acp] <=> (3R)-3-Hydroxybutanoyl-[acyl-carrier protein]. (3R)-3-Hydroxybutanoyl-[acyl-carrier protein] + NADP+ <=> Acetoacetyl-[acp] + NADPH + H+ (R04533, EC 1.1.1.100). Catalysed by 3-oxoacyl-[acyl-carrier protein] reductase: YPD8_1279, fabG (YPD8_2130).
3) (3R)-3-Hydroxybutanoyl-[acyl-carrier protein] <=> But-2-enoyl-[acyl-carrier protein]. (3R)-3-Hydroxybutanoyl-[acyl-carrier protein] <=> But-2-enoyl-[acyl-carrier protein] + H2O (R04428, EC 4.2.1.59). Catalysed by 3-hydroxyacyl-[acyl-carrier protein] dehydratase / trans-2-decenoyl-[acyl-carrier protein] isomerase: fabA (YPD8_1257); 3-hydroxyacyl-[acyl-carrier-protein] dehydratase: fabZ (YPD8_1222), fabZ (YPD8_1277).
4) But-2-enoyl-[acyl-carrier protein] <=> Butyryl-[acp]. Butyryl-[acp] + NAD+ <=> But-2-enoyl-[acyl-carrier protein] + NADH + H+ (R04429, EC 1.3.1.9). Catalysed by enoyl-[acyl-carrier protein] reductase / trans-2-enoyl-CoA reductase (NAD+): YPD8_3618.
5) Butyryl-[acp] + Malonyl-[acyl-carrier protein] => 3-Oxohexanoyl-[acp]. Butyryl-[acp] + Malonyl-[acyl-carrier protein] <=> 3-Oxohexanoyl-[acp] + CO2 + Acyl-carrier protein (R04952, EC 2.3.1.179, 2.3.1.41). Catalysed by 3-oxoacyl-[acyl-carrier-protein] synthase I: fabB, YPD8_1278; 3-oxoacyl-[acyl-carrier-protein] synthase II: fabF, YPD8_2129.
6) 3-Oxohexanoyl-[acp] <=> (3R)-3-Hydroxyhexanoyl-[acyl-carrier protein]. (3R)-3-Hydroxyhexanoyl-[acyl-carrier protein] + NADP+ <=> 3-Oxohexanoyl-[acp] + NADPH + H+ (R04953, EC 1.1.1.100). Catalysed by 3-oxoacyl-[acyl-carrier protein] reductase: YPD8_1279, fabG.
7) (3R)-3-Hydroxyhexanoyl-[acyl-carrier protein] <=> trans-Hex-2-enoyl-[acp]. (3R)-3-Hydroxyhexanoyl-[acyl-carrier protein] <=> trans-Hex-2-enoyl-[acp] + H2O (R04954, EC 4.2.1.59). Catalysed by 3-hydroxyacyl-[acyl-carrier protein] dehydratase / trans-2-decenoyl-[acyl-carrier protein] isomerase: fabA; 3-hydroxyacyl-[acyl-carrier-protein] dehydratase: fabZ.
8) trans-Hex-2-enoyl-[acp] <=> Hexanoyl-[acp]. Hexanoyl-[acp] + NAD+ <=> trans-Hex-2-enoyl-[acp] + NADH + H+ (R04955, EC 1.3.1.9). Catalysed by enoyl-[acyl-carrier protein] reductase / trans-2-enoyl-CoA reductase (NAD+): YPD8_3618.
9) Hexanoyl-[acp] + Malonyl-[acyl-carrier protein] => 3-Oxooctanoyl-[acp]. Hexanoyl-[acp] + Malonyl-[acyl-carrier protein] <=> 3-Oxooctanoyl-[acp] + CO2 + Acyl-carrier protein (R04957, EC 2.3.1.179, 2.3.1.41). Catalysed by 3-oxoacyl-[acyl-carrier-protein] synthase I: fabB, YPD8_1278; 3-oxoacyl-[acyl-carrier-protein] synthase II: fabF, YPD8_2129.
10) 3-Oxooctanoyl-[acp] <=> (3R)-3-Hydroxyoctanoyl-[acyl-carrier protein]. (3R)-3-Hydroxyoctanoyl-[acyl-carrier protein] + NADP+ <=> 3-Oxooctanoyl-[acp] + NADPH + H+ (R04536, EC 1.1.1.100). Catalysed by 3-oxoacyl-[acyl-carrier protein] reductase: YPD8_1279, fabG.
11) (3R)-3-Hydroxyoctanoyl-[acyl-carrier protein] <=> trans-Oct-2-enoyl-[acp]. (3R)-3-Hydroxyoctanoyl-[acyl-carrier protein] <=> trans-Oct-2-enoyl-[acp] + H2O (R04537, EC 4.2.1.59). Catalysed by 3-hydroxyacyl-[acyl-carrier protein] dehydratase / trans-2-decenoyl-[acyl-carrier protein] isomerase: fabA; 3-hydroxyacyl-[acyl-carrier-protein] dehydratase: fabZ.
12) trans-Oct-2-enoyl-[acp] <=> Octanoyl-[acp]. Octanoyl-[acp] + NAD+ <=> trans-Oct-2-enoyl-[acp] + NADH + H+ (R04958, EC 1.3.1.9). Catalysed by enoyl-[acyl-carrier protein] reductase / trans-2-enoyl-CoA reductase (NAD+): YPD8_3618.
13) Octanoyl-[acp] + Malonyl-[acyl-carrier protein] => 3-Oxodecanoyl-[acp]. Octanoyl-[acp] + Malonyl-[acyl-carrier protein] <=> 3-Oxodecanoyl-[acp] + CO2 + Acyl-carrier protein (R04960, EC 2.3.1.179, 2.3.1.41). Catalysed by 3-oxoacyl-[acyl-carrier-protein] synthase I: fabB, YPD8_1278; 3-oxoacyl-[acyl-carrier-protein] synthase II: fabF, YPD8_2129.
14) 3-Oxodecanoyl-[acp] <=> (3R)-3-Hydroxydecanoyl-[acyl-carrier protein]. (3R)-3-Hydroxydecanoyl-[acyl-carrier protein] + NADP+ <=> 3-Oxodecanoyl-[acp] + NADPH (R04534, EC 1.1.1.100). Catalysed by 3-oxoacyl-[acyl-carrier protein] reductase: YPD8_1279, fabG.
15) (3R)-3-Hydroxydecanoyl-[acyl-carrier protein] <=> trans-Dec-2-enoyl-[acp]. (3R)-3-Hydroxydecanoyl-[acyl-carrier protein] <=> trans-Dec-2-enoyl-[acp] + H2O (R04535, EC 4.2.1.59). Catalysed by 3-hydroxyacyl-[acyl-carrier protein] dehydratase / trans-2-decenoyl-[acyl-carrier protein] isomerase: fabA; 3-hydroxyacyl-[acyl-carrier-protein] dehydratase: fabZ.
16) trans-Dec-2-enoyl-[acp] <=> Decanoyl-[acp]. Decanoyl-[acp] + NAD+ <=> trans-Dec-2-enoyl-[acp] + NADH + H+ (R04961, EC 1.3.1.9). Catalysed by enoyl-[acyl-carrier protein] reductase / trans-2-enoyl-CoA reductase (NAD+): YPD8_3618.
17) Decanoyl-[acp] + Malonyl-[acyl-carrier protein] => 3-Oxododecanoyl-[acp]. Decanoyl-[acp] + Malonyl-[acyl-carrier protein] <=> 3-Oxododecanoyl-[acp] + CO2 + Acyl-carrier protein (R04963, EC 2.3.1.179, 2.3.1.41). Catalysed by 3-oxoacyl-[acyl-carrier-protein] synthase I: fabB, YPD8_1278; 3-oxoacyl-[acyl-carrier-protein] synthase II: fabF, YPD8_2129.
18) 3-Oxododecanoyl-[acp] <=> (3R)-3-Hydroxydodecanoyl-[acyl-carrier protein]. (3R)-3-Hydroxydodecanoyl-[acyl-carrier protein] + NADP+ <=> 3-Oxododecanoyl-[acp] + NADPH + H+ (R04964, EC 1.1.1.100). Catalysed by 3-oxoacyl-[acyl-carrier protein] reductase: YPD8_1279, fabG.
19) (3R)-3-Hydroxydodecanoyl-[acyl-carrier protein] <=> trans-Dodec-2-enoyl-[acp]. (3R)-3-Hydroxydodecanoyl-[acyl-carrier protein] <=> trans-Dodec-2-enoyl-[acp] + H2O (R04965, EC 4.2.1.59). Catalysed by 3-hydroxyacyl-[acyl-carrier protein] dehydratase / trans-2-decenoyl-[acyl-carrier protein] isomerase: fabA; 3-hydroxyacyl-[acyl-carrier-protein] dehydratase: fabZ.
20) trans-Dodec-2-enoyl-[acp] <=> Dodecanoyl-[acyl-carrier protein]. Dodecanoyl-[acyl-carrier protein] + NAD+ <=> trans-Dodec-2-enoyl-[acp] + NADH + H+ (R04724, EC 1.3.1.9). Catalysed by enoyl-[acyl-carrier protein] reductase / trans-2-enoyl-CoA reductase (NAD+): YPD8_3618.
21) Dodecanoyl-[acyl-carrier protein] + Malonyl-[acyl-carrier protein] => 3-Oxotetradecanoyl-[acp]. Dodecanoyl-[acyl-carrier protein] + Malonyl-[acyl-carrier protein] <=> 3-Oxotetradecanoyl-[acp] + CO2 + Acyl-carrier protein (R04726, EC 2.3.1.179, 2.3.1.41). Catalysed by 3-oxoacyl-[acyl-carrier-protein] synthase I: fabB, YPD8_1278; 3-oxoacyl-[acyl-carrier-protein] synthase II: fabF, YPD8_2129.
22) 3-Oxotetradecanoyl-[acp] <=> (3R)-3-Hydroxytetradecanoyl-[acyl-carrier protein]. (3R)-3-Hydroxytetradecanoyl-[acyl-carrier protein] + NADP+ <=> 3-Oxotetradecanoyl-[acp] + NADPH + H+ (R04566, EC 1.1.1.100). Catalysed by 3-oxoacyl-[acyl-carrier protein] reductase: YPD8_1279, fabG.
23) (3R)-3-Hydroxytetradecanoyl-[acyl-carrier protein] <=> trans-Tetradec-2-enoyl-[acp]. (3R)-3-Hydroxytetradecanoyl-[acyl-carrier protein] <=> trans-Tetradec-2-enoyl-[acp] + H2O (R04568, EC 4.2.1.59). Catalysed by 3-hydroxyacyl-[acyl-carrier protein] dehydratase / trans-2-decenoyl-[acyl-carrier protein] isomerase: fabA; 3-hydroxyacyl-[acyl-carrier-protein] dehydratase: fabZ.
24) trans-Tetradec-2-enoyl-[acp] <=> Tetradecanoyl-[acp]. Tetradecanoyl-[acp] + NAD+ <=> trans-Tetradec-2-enoyl-[acp] + NADH + H+ (R04966, EC 1.3.1.9). Catalysed by enoyl-[acyl-carrier protein] reductase / trans-2-enoyl-CoA reductase (NAD+): YPD8_3618.
25) Tetradecanoyl-[acp] + Malonyl-[acyl-carrier protein] => 3-Oxohexadecanoyl-[acp]. Tetradecanoyl-[acp] + Malonyl-[acyl-carrier protein] <=> 3-Oxohexadecanoyl-[acp] + CO2 + Acyl-carrier protein (R04968, EC 2.3.1.179, 2.3.1.41). Catalysed by 3-oxoacyl-[acyl-carrier-protein] synthase I: fabB, YPD8_1278; 3-oxoacyl-[acyl-carrier-protein] synthase II: fabF, YPD8_2129.
26) 3-Oxohexadecanoyl-[acp] <=> (3R)-3-Hydroxypalmitoyl-[acyl-carrier protein]. (3R)-3-Hydroxypalmitoyl-[acyl-carrier protein] + NADP+ <=> 3-Oxohexadecanoyl-[acp] + NADPH + H+ (R04543, EC 1.1.1.100). Catalysed by 3-oxoacyl-[acyl-carrier protein] reductase: YPD8_1279, fabG.
27) (3R)-3-Hydroxypalmitoyl-[acyl-carrier protein] <=> trans-Hexadec-2-enoyl-[acp]. (3R)-3-Hydroxypalmitoyl-[acyl-carrier protein] <=> trans-Hexadec-2-enoyl-[acp] + H2O (R04544, EC 4.2.1.59). Catalysed by 3-hydroxyacyl-[acyl-carrier protein] dehydratase / trans-2-decenoyl-[acyl-carrier protein] isomerase: fabA; 3-hydroxyacyl-[acyl-carrier-protein] dehydratase: fabZ.
28) trans-Hexadec-2-enoyl-[acp] <=> Hexadecanoyl-[acp]. Hexadecanoyl-[acp] + NAD+ <=> trans-Hexadec-2-enoyl-[acp] + NADH + H+ (R04969, EC 1.3.1.9). Catalysed by enoyl-[acyl-carrier protein] reductase / trans-2-enoyl-CoA reductase (NAD+): YPD8_3618.

Reaction sequence 2 (genes listed for only part of it):
1) Acetyl-CoA <=> Malonyl-CoA. ATP + Acetyl-CoA + HCO3- <=> ADP + Orthophosphate + Malonyl-CoA (R00742, EC 6.4.1.2). Catalysed by acetyl-CoA carboxylase, biotin carboxylase subunit: accC (YPD8_3195); acetyl-CoA carboxylase carboxyl transferase subunit alpha: accA (YPD8_1227); acetyl-CoA carboxylase carboxyl transferase subunit beta: YPD8_2517; acetyl-CoA carboxylase biotin carboxyl carrier protein: accB (YPD8_3194).
2) Malonyl-CoA => Malonyl-[acyl-carrier protein]. Malonyl-CoA + Acyl-carrier protein <=> CoA + Malonyl-[acyl-carrier protein] (R01626, EC 2.3.1.39). Catalysed by [acyl-carrier-protein] S-malonyltransferase: YPD8_1285, fabD (YPD8_2131).
3) From the substrate of step 1: Acetyl-CoA => Acetyl-[acyl-carrier protein]. Reaction R01624. No gene is listed for this step.
4) Acetyl-[acyl-carrier protein] + Malonyl-[acyl-carrier protein] => Acetoacetyl-[acp]. Reaction R04355 (fabB, YPD8_1278, fabF, YPD8_2129), as in step 1 of reaction sequence 1.
- Alternative to steps 3-4: Acetyl-CoA + Malonyl-[acyl-carrier protein] => Acetoacetyl-[acp]. Acetyl-CoA + Malonyl-[acyl-carrier protein] <=> Acetoacetyl-[acp] + CoA + CO2 (R10707, EC 2.3.1.180). Catalysed by 3-oxoacyl-[acyl-carrier-protein] synthase III: YPD8_1807, fabH (YPD8_2132).

Further reactions:
- Hexadecanoic acid => Palmitoyl-CoA. ATP + Hexadecanoic acid + CoA <=> AMP + Palmitoyl-CoA + Diphosphate (R01280, EC 6.2.1.3). Catalysed by long-chain-fatty-acid---CoA ligase: YPD8_0471, YPD8_1716.
- Acyl-[acyl-carrier protein] + Malonyl-[acyl-carrier protein] => 3-Oxoacyl-[acyl-carrier protein]. Acyl-[acyl-carrier protein] + Malonyl-[acyl-carrier protein] <=> 3-Oxoacyl-[acyl-carrier protein] + CO2 + Acyl-carrier protein (R02768, EC 2.3.1.179, 2.3.1.41). Catalysed by 3-oxoacyl-[acyl-carrier-protein] synthase I: fabB, YPD8_1278; 3-oxoacyl-[acyl-carrier-protein] synthase II: fabF, YPD8_2129.
- 3-Oxoacyl-[acyl-carrier protein] <=> (3R)-3-Hydroxyacyl-[acyl-carrier protein]. (3R)-3-Hydroxyacyl-[acyl-carrier protein] + NADP+ <=> 3-Oxoacyl-[acyl-carrier protein] + NADPH + H+ (R02767, EC 1.1.1.100). Catalysed by 3-oxoacyl-[acyl-carrier protein] reductase: YPD8_1279, fabG.
- (3R)-3-Hydroxyacyl-[acyl-carrier protein] <=> trans-2,3-Dehydroacyl-[acyl-carrier protein]. (3R)-3-Hydroxyacyl-[acyl-carrier protein] <=> trans-2,3-Dehydroacyl-[acyl-carrier protein] + H2O (R10208, EC 4.2.1.59). Catalysed by 3-hydroxyacyl-[acyl-carrier protein] dehydratase / trans-2-decenoyl-[acyl-carrier protein] isomerase: fabA; 3-hydroxyacyl-[acyl-carrier-protein] dehydratase: fabZ.
- trans-2,3-Dehydroacyl-[acyl-carrier protein] <=> Acyl-[acyl-carrier protein]. Acyl-[acyl-carrier protein] + NAD+ <=> trans-2,3-Dehydroacyl-[acyl-carrier protein] + NADH + H+ (R01403, EC 1.3.1.9). Catalysed by enoyl-[acyl-carrier protein] reductase / trans-2-enoyl-CoA reductase (NAD+): YPD8_3618.
- Hexadecanoyl-[acp] + Malonyl-[acyl-carrier protein] => 3-Oxostearoyl-[acp]. Hexadecanoyl-[acp] + Malonyl-[acyl-carrier protein] <=> 3-Oxostearoyl-[acp] + Acyl-carrier protein + CO2 (R07762, EC 2.3.1.179, 2.3.1.41). Catalysed by 3-oxoacyl-[acyl-carrier-protein] synthase I: fabB, YPD8_1278; 3-oxoacyl-[acyl-carrier-protein] synthase II: fabF, YPD8_2129.
- 3-Oxostearoyl-[acp] <=> (3R)-3-Hydroxyoctadecanoyl-[acyl-carrier protein]. 3-Oxostearoyl-[acp] + NADPH + H+ <=> (3R)-3-Hydroxyoctadecanoyl-[acyl-carrier protein] + NADP+ (R07763, EC 1.1.1.100). Catalysed by 3-oxoacyl-[acyl-carrier protein] reductase: YPD8_1279, fabG.
- (3R)-3-Hydroxyoctadecanoyl-[acyl-carrier protein] <=> (2E)-Octadecenoyl-[acp]. (3R)-3-Hydroxyoctadecanoyl-[acyl-carrier protein] <=> (2E)-Octadecenoyl-[acp] + H2O (R07764, EC 2.3.1.-, 4.2.1.-). Catalysed by 3-hydroxyacyl-[acyl-carrier-protein] dehydratase: fabZ.
- trans-Dec-2-enoyl-[acp] <=> cis-Dec-3-enoyl-[acp] (R07639, EC 5.3.3.14). Catalysed by 3-hydroxyacyl-[acyl-carrier protein] dehydratase / trans-2-decenoyl-[acyl-carrier protein] isomerase: fabA.
- Long-chain fatty acid => Long-chain acyl-CoA. ATP + Long-chain fatty acid + CoA <=> AMP + Diphosphate + Long-chain acyl-CoA (R00390, EC 6.2.1.3). Catalysed by long-chain-fatty-acid---CoA ligase: YPD8_0471, YPD8_1716.

Compounds on the reference map, across all species:
Acetyl-CoA; Malonyl-CoA; Palmitoyl-CoA; Acyl-[acyl-carrier protein]; Acyl-carrier protein; Hexadecanoic acid; Malonate; Long-chain fatty acid; 3-Oxoacyl-[acyl-carrier protein]; trans-2,3-Dehydroacyl-[acyl-carrier protein]; (9Z)-Octadecenoic acid; Oleoyl-[acyl-carrier protein]; Malonyl-[acyl-carrier protein]; (3R)-3-Hydroxyacyl-[acyl-carrier protein]; Octadecanoic acid; Decanoic acid; Dodecanoic acid; Long-chain acyl-CoA; Acetyl-[acyl-carrier protein]; Octadecanoyl-[acyl-carrier protein]; cis-Dec-3-enoyl-[acp]; But-2-enoyl-[acyl-carrier protein]; (3R)-3-Hydroxybutanoyl-[acyl-carrier protein]; (3R)-3-Hydroxydecanoyl-[acyl-carrier protein]; (3R)-3-Hydroxyoctanoyl-[acyl-carrier protein]; (3R)-3-Hydroxypalmitoyl-[acyl-carrier protein]; (3R)-3-Hydroxytetradecanoyl-[acyl-carrier protein]; Dodecanoyl-[acyl-carrier protein]; Acetoacetyl-[acp]; Butyryl-[acp]; 3-Oxohexanoyl-[acp]; (3R)-3-Hydroxyhexanoyl-[acyl-carrier protein]; trans-Hex-2-enoyl-[acp]; Hexanoyl-[acp]; 3-Oxooctanoyl-[acp]; trans-Oct-2-enoyl-[acp]; Octanoyl-[acp]; 3-Oxodecanoyl-[acp]; trans-Dec-2-enoyl-[acp]; Decanoyl-[acp]; 3-Oxododecanoyl-[acp]; (3R)-3-Hydroxydodecanoyl-[acyl-carrier protein]; trans-Dodec-2-enoyl-[acp]; 3-Oxotetradecanoyl-[acp]; trans-Tetradec-2-enoyl-[acp]; Tetradecanoyl-[acp]; 3-Oxohexadecanoyl-[acp]; trans-Hexadec-2-enoyl-[acp]; Hexadecanoyl-[acp]; Octanoic acid; Tetradecanoic acid; (9Z)-Hexadecenoic acid; 3-Oxostearoyl-[acp]; (3R)-3-Hydroxyoctadecanoyl-[acyl-carrier protein]; (2E)-Octadecenoyl-[acp]; Hexadecenoyl-[acyl-carrier protein]; Long-chain acyl-[acyl-carrier protein]; n-7 Unsaturated acyl-[acyl-carrier protein]

This pathway is Fatty acid biosynthesis - Yersinia pestis D182038.
KEGG pathway ypx00061
Class: Metabolism > Lipid metabolism

Modules complete in this genome:
- beta-Oxidation, acyl-CoA synthesis (M00086)
- Fatty acid biosynthesis, initiation (M00082)
- Fatty acid biosynthesis, elongation (M00083)

Related pathways:
- Citrate cycle (TCA cycle); Fatty acid degradation; beta-Alanine metabolism; Glycerolipid metabolism; Glycerophospholipid metabolism; Pyruvate metabolism; Lipoic acid metabolism
